GCA_000165735.1 (dienerlab/2026_strain_course): L-lysine degradation X
Organism: an organism or community that the file does not name
5 reactions and 2 genes.

1. 3-aminopropanal:NAD+ oxidoreductase (rxn00653_c0), EC 1.2.1.3
   2 H+ + NADH + beta-Alanine <-> H2O + NAD + 3-Aminopropanal  (cytosol)
   Genes: GL538212_1_34
   KEGG R00904; MetaNetX MNXR95748

2. succinyl-CoA:3-hydroxy-3-methylglutarate CoA-transferase (rxn01503_c0), EC 2.8.3.13
   Succinyl-CoA + Meglutol <-> Succinate + HMG-CoA  (cytosol)
   Genes: GL538208_1_295
   KEGG R02084; MetaNetX MNXR107306

3. glutarate-semialdehyde:NAD+ oxidoreductase (rxn01729_c0), EC 1.2.1.20
   H2O + NAD + 5-Oxopentanoate <-> 2 H+ + NADH + Glutarate  (cytosol)
   Genes: GL538212_1_34
   KEGG R02401; MetaNetX MNXR102248

4. 4-aminobutanal:NAD+ 1-oxidoreductase (rxn01851_c0), EC 1.2.1.3
   H2O + NAD + 4-Aminobutanal -> 2 H+ + NADH + GABA  (cytosol)
   Genes: GL538212_1_34
   KEGG R02549; MetaNetX MNXR95191

5. 1-pyrroline dehydrogenase (rxn13788_c0), EC 1.2.1.19
   2 H2O + NAD + 1-Pyrroline -> 2 H+ + NADH + GABA  (cytosol)
   Genes: GL538212_1_34
   MetaNetX MNXR114986

Genes: GL538212_1_34, GL538208_1_295